Cell wall biosynthesis in Escherichia coli P0298942 1
Subsystem of AGORA2 Escherichia coli P0298942 1, a genome-scale metabolic model of Escherichia coli P0298942 1, version 2.01. It holds 37 reactions and 24 genes.

- Ethanolamine => Acetaldehyde + Ammonium in the cytosol. Ethanolamine ammonia-lyase (EC 4.3.1.7), encoded by ECP02989421_RS14545 or ECP02989421_RS14540.
- Acetyl-CoA + D-Glucosamine 1-phosphate => N-Acetyl-D-glucosamine 1-phosphate + CoA + H+ in the cytosol. glucosamine-1-phosphate N-acetyltransferase (EC 2.3.1.157), encoded by 1116141.3.4338_5_4.peg.
- ATP + Ammonium + Undecaprenyl-diphospho-N-acetylmuramoyl-(N-acetylglucosamine)-L-alanyl-D-glutamyl-L-lysyl-D-alanyl-D-alanine => ADP + H+ + phosphate + Undecaprenyl-diphospho-N-acetylmuramoyl-(N-acetylglucosamine)-L-alanyl-D-glutaminyl-L-lysyl-D-alanyl-D-alanine in the cytosol. glutamine synthetase (uaaAgld) (EC 6.3.1.2), encoded by ECP02989421_RS22315.
- 3-hydroxyadipyl-CoA + NAD+ => 2 H+ + NADH + 3-Oxoadipyl-CoA in the cytosol. 3-hydroxybutyryl-CoA dehydrogenase (EC 1.1.1.157), no gene assigned.
- Glycerol 3-phosphate + fa6coa,Iso-C16:0 CoA Isohexadecanoyl-CoA <=> 1-hexadecanoyl-sn-glycerol 3-phosphate + CoA in the cytosol. Hexadecanoyl(palmitoyl)-glycerol-3-phosphate O-acyltransferase, encoded by ECP02989421_RS23490 or (ECP02989421_RS08765 and ECP02989421_RS18650).
- D-Glucosamine 1-phosphate <=> D-Glucosamine 6-phosphate in the cytosol. phosphoglucosamine mutase (EC 5.4.2.10), encoded by 1116141.3.3851_3.peg.
- Glycerol 3-phosphate + Stearoyl-CoA (n-C18:0CoA) => 1-octadecanoyl-sn-glycerol 3-phosphate + CoA in the cytosol. Stearoyl-glycerol-3-phosphate O-acyltransferase, encoded by ECP02989421_RS23490 or (ECP02989421_RS08765 and ECP02989421_RS18650).
- Glycerol 3-phosphate + Tetradecanoyl-CoA (n-C14:0CoA) <=> 1-tetradecanoyl-sn-glycerol 3-phosphate + CoA in the cytosol. Tetradecanoyl-CoA(myristoyl)-glycerol-3-phosphate O-acyltransferase, encoded by ECP02989421_RS23490 or (ECP02989421_RS08765 and ECP02989421_RS18650).
- dTDP-4-dehydro-6-deoxy-alpha-D-glucose(2-) + L-glutamate => 2-Oxoglutarate + dTDP-4-amino-4,6-dideoxy-D-galactose in the cytosol. dTDP-4-amino-4,6-dideoxy-D-glucose transaminase (EC 2.6.1.59), encoded by ECP02989421_RS21910.
- Acetyl-CoA + dTDP-4-amino-4,6-dideoxy-D-galactose => CoA + dTDP-4-acetamido-4,6-dideoxy-D-galactose + H+ in the cytosol. dTDP-4-amino-4,6-dideoxy-D-glucose acetyltransferase (EC 2.3.1.210), encoded by ECP02989421_RS21905.
- dTDP-4-dehydro-6-deoxy-alpha-D-glucose(2-) => dTDP-4-dehydro-6-deoxy-L-mannose(2-) in the cytosol. DTDP-4-Dehydrorhamnose 3, 5-Epimerase (EC 5.1.3.13), encoded by ECP02989421_RS12505.
- Myristoyllipoteichoic acid (n=24), linked, unsubstituted + 24 UDP-N-acetyl-alpha-D-glucosamine(2-) <=> 24 H+ + Myristoyllipoteichoic acid (n=24), linked, N-acetyl-D-glucosamine + 24 UDP in the cytosol. myristoyl-lipoteichoic acid synthesis (n=24), linked, N-acetylglucosamine substituted (EC 2.7.8.-), encoded by ECP02989421_RS21875.
- Palmitoyllipoteichoic acid (n=24), linked, unsubstituted + 24 UDP-N-acetyl-alpha-D-glucosamine(2-) <=> 24 H+ + Palmitoyllipoteichoic acid (n=24), linked, N-acetyl-D-glucosamine + 24 UDP in the cytosol. palmitoyl-lipoteichoic acid synthesis (n=24), linked, N-acetylglucosamine substituted (EC 2.7.8.-), encoded by ECP02989421_RS21875.
- Stearoyllipoteichoic acid (n=24), linked, unsubstituted + 24 UDP-N-acetyl-alpha-D-glucosamine(2-) <=> 24 H+ + Stearoyllipoteichoic acid (n=24), linked, N-acetyl-D-glucosamine + 24 UDP in the cytosol. stearoyl-lipoteichoic acid synthesis (n=24), linked, N-acetylglucosamine substituted (EC 2.7.8.-), encoded by ECP02989421_RS21875.
- Anteisopentadecanoyllipoteichoic acid (n=24), linked, unsubstituted + 24 UDP-N-acetyl-alpha-D-glucosamine(2-) <=> Anteisopentadecanoyllipoteichoic acid (n=24), linked, N-acetyl-D-glucosamine + 24 H+ + 24 UDP in the cytosol. anteisopentadecanoyl-lipoteichoic acid synthesis (n=24), linked, N-acetylglucosamine substituted (EC 2.7.8.-), encoded by ECP02989421_RS21875.
- Anteisoheptadecanoyllipoteichoic acid (n=24), linked, unsubstituted + 24 UDP-N-acetyl-alpha-D-glucosamine(2-) <=> Anteisoheptadecanoyllipoteichoic acid (n=24), linked, N-acetyl-D-glucosamine + 24 H+ + 24 UDP in the cytosol. anteisoheptadecanoyl-lipoteichoic acid synthesis (n=24), linked, N-acetylglucosamine substituted (EC 2.7.8.-), encoded by ECP02989421_RS21875.
- Isotetradecanoyllipoteichoic acid (n=24), linked, unsubstituted + 24 UDP-N-acetyl-alpha-D-glucosamine(2-) <=> 24 H+ + Isotetradecanoyllipoteichoic acid (n=24), linked, N-acetyl-D-glucosamine + 24 UDP in the cytosol. isotetradecanoyl-lipoteichoic acid synthesis (n=24), linked, N-acetylglucosamine substituted (EC 2.7.8.-), encoded by ECP02989421_RS21875.
- Isopentadecanoyllipoteichoic acid (n=24), linked, unsubstituted + 24 UDP-N-acetyl-alpha-D-glucosamine(2-) <=> 24 H+ + Isopentadecanoyllipoteichoic acid (n=24), linked, N-acetyl-D-glucosamine + 24 UDP in the cytosol. isopentadecanoyl-lipoteichoic acid synthesis (n=24), linked, N-acetylglucosamine substituted (EC 2.7.8.-), encoded by ECP02989421_RS21875.
- Isohexadecanoyllipoteichoic acid (n=24), linked, unsubstituted + 24 UDP-N-acetyl-alpha-D-glucosamine(2-) <=> 24 H+ + Isohexadecanoyllipoteichoic acid (n=24), linked, N-acetyl-D-glucosamine + 24 UDP in the cytosol. isohexadecanoyl-lipoteichoic acid synthesis (n=24), linked, N-acetylglucosamine substituted (EC 2.7.8.-), encoded by ECP02989421_RS21875.
- Isoheptadecanoyllipoteichoic acid (n=24), linked, unsubstituted + 24 UDP-N-acetyl-alpha-D-glucosamine(2-) <=> 24 H+ + Isoheptadecanoyllipoteichoic acid (n=24), linked, N-acetyl-D-glucosamine + 24 UDP in the cytosol. isoheptadecanoyl-lipoteichoic acid synthesis (n=24), linked, N-acetylglucosamine substituted (EC 2.7.8.-), encoded by ECP02989421_RS21875.
- 45 UDP-N-acetyl-D-galactosamine(2-) + 45 UDP-D-glucuronate <=> 45 H+ + teichuronic acid (GlcA + GalNac, 45 repeating unit) + 45 UDP + 45 UMP in the cytosol. teichuronic acid n=45 unlinked GalNAc-GlcA repeated, encoded by unknown gene and ECP02989421_RS12500 and unknown genes.
- H+ + NADPH + UDP-N-acetyl-3-O-(1-carboxyvinyl)-D-glucosamine => NADP+ + UDP-N-acetylmuramate in the cytosol. UDP-N-acetylenolpyruvoylglucosamine reductase (EC 1.1.1.158), encoded by ECP02989421_RS23010.
- L-alanine + ATP + UDP-N-acetylmuramate => ADP + H+ + phosphate + UDP-N-acetylmuramoyl-L-alanine in the cytosol. UDP-N-acetylmuramoyl-L-alanine synthetase (EC 6.3.2.8), encoded by ECP02989421_RS01230.
- ATP + D-Glutamate + UDP-N-acetylmuramoyl-L-alanine => ADP + H+ + phosphate + UDP-N-acetylmuramoyl-L-alanyl-D-glutamate in the cytosol. UDP-N-acetylmuramoyl-L-alanyl-D-glutamate synthetase (EC 6.3.2.9), encoded by ECP02989421_RS01215.
- meso-2,6-Diaminoheptanedioate + ATP + UDP-N-acetylmuramoyl-L-alanyl-D-glutamate => ADP + H+ + phosphate + UDP-N-acetylmuramoyl-L-alanyl-D-gamma-glutamyl-meso-2,6-diaminopimelate in the cytosol. UDP-N-acetylmuramoyl-L-alanyl-D-glutamyl-meso-2,6-diaminopimelate synthetase (EC 6.3.2.13), encoded by ECP02989421_RS01200.
- D-Alanyl-D-alanine + ATP + UDP-N-acetylmuramoyl-L-alanyl-D-gamma-glutamyl-meso-2,6-diaminopimelate => ADP + H+ + phosphate + UDP-N-acetylmuramoyl-L-alanyl-D-glutamyl-meso-2,6-diaminopimeloyl-D-alanyl-D-alanine in the cytosol. UDP-N-acetylmuramoyl-L-alanyl-D-glutamyl-meso-2,6-diaminopimeloyl-D-alanyl-D-alanine synthetase (EC 6.3.2.15), no gene assigned.
- Undecaprenyl phosphate + UDP-N-acetylmuramoyl-L-alanyl-D-glutamyl-meso-2,6-diaminopimeloyl-D-alanyl-D-alanine => Undecaprenyl-diphospho-N-acetylmuramoyl-L-alanyl-D-glutamyl-meso-2,6-diaminopimeloyl-D-alanyl-D-alanine + UMP in the cytosol. phospho-N-acetylmuramoyl-pentapeptide-transferase (meso-2,6-diaminopimelate) (EC 2.7.8.13), encoded by ECP02989421_RS01210.
- UDP-N-acetyl-alpha-D-glucosamine(2-) + Undecaprenyl-diphospho-N-acetylmuramoyl-L-alanyl-D-glutamyl-meso-2,6-diaminopimeloyl-D-alanyl-D-alanine => H+ + Undecaprenyl-diphospho-N-acetylmuramoyl-(N-acetylglucosamine)-L-ala-D-glu-meso-2,6-diaminopimeloyl-D-ala-D-ala + UDP in the cytosol. UDP-N-acetylglucosamine-N-acetylmuramyl-(pentapeptide)pyrophosphoryl-undecaprenol N-acetylglucosamine transferase (EC 2.4.1.227), encoded by ECP02989421_RS01225.
- ATP + Ammonium + Undecaprenyl-diphospho-N-acetylmuramoyl-(N-acetylglucosamine)-L-ala-D-glu-meso-2,6-diaminopimeloyl-D-ala-D-ala => ADP + H+ + phosphate + Undecaprenyl-diphospho-N-acetylmuramoyl-(N-acetylglucosamine)-L-alanyl-D-glutaminyl-meso-2,6-diaminopimeloyl-D-alanyl-D-alanine in the cytosol. glutamine synthetase (uaagmda) (EC 6.3.1.2), encoded by ECP02989421_RS22315.
- Peptidoglycan polymer (n-1 subunits) + H+ + Undecaprenyl-diphospho-N-acetylmuramoyl-(N-acetylglucosamine)-L-ala-D-glu-meso-2,6-diaminopimeloyl-D-ala-D-ala => Peptidoglycan polymer (n subunits) + CO2 + Undecaprenyl diphosphate in the cytosol. Peptidoglycan subunit synthesis, encoded by ECP02989421_RS20060 or ECP02989421_RS01545.
- H2O + Undecaprenyl diphosphate => H+ + phosphate + Undecaprenyl phosphate in the cytosol. undecaprenyl-diphosphatase (EC 3.6.1.27), encoded by ECP02989421_RS18640.
- UDP-N-acetyl-alpha-D-glucosamine(2-) + Undecaprenyl phosphate => UMP + Undecaprenyl diphospho N-acetyl-glucosamine in the cytosol. UDP-N-acetylglucosamine:undecaprenylphosphate N-acetylglucosamine -1-phosphate transferase (EC 2.7.8.33), encoded by ECP02989421_RS21875.
- UDP-N-acetylmuramoyl-L-alanyl-gamma-D-glutamyl-L-lysyl-D-alanyl-D-alanine + Undecaprenyl phosphate => Undecaprenyl-diphospho-N-acetylmuramoyl-L-alanyl-gamma-D-glutamyl-L-lysyl-D-alanyl-D-alanine + UMP in the cytosol. phospho-N-acetylmuramoyl-pentapeptide-transferase (gamma-glutamate) (EC 2.7.8.13), encoded by ECP02989421_RS01210.
- Undecaprenyl-diphospho-N-acetylmuramoyl-L-alanyl-gamma-D-glutamyl-L-lysyl-D-alanyl-D-alanine + UDP-N-acetyl-alpha-D-glucosamine(2-) => H+ + Undecaprenyl-diphospho-N-acetylmuramoyl-(N-acetylglucosamine)-L-alanyl-gamma-D-glutamyl-L-lysyl-D-alanyl-D-alanine + UDP in the cytosol. UDP-N-acetylglucosamine-N-acetylmuramyl-(pentapeptide)pyrophosphoryl-undecaprenol N-acetylglucosamine transferase (EC 2.4.1.227), encoded by ECP02989421_RS01225.
- ATP + Ammonium + Undecaprenyl-diphospho-N-acetylmuramoyl-(N-acetylglucosamine)-L-alanyl-gamma-D-glutamyl-L-lysyl-D-alanyl-D-alanine => ADP + H+ + phosphate + Undecaprenyl-diphospho-N-acetylmuramoyl-(N-acetylglucosamine)-L-alanyl-D-isoglutaminyl-L-lysyl-D-alanyl-D-alanine in the cytosol. glutamine synthetase (uaaGgla) (EC 6.3.1.2), encoded by ECP02989421_RS22315.
- Farnesyl diphosphate + 8 Isopentenyl diphosphate => 8 Diphosphate + Undecaprenyl diphosphate in the cytosol. Undecaprenyl diphosphate synthase (EC 2.5.1.31), encoded by ECP02989421_RS01665.
- 2-Octaprenyl-6-methoxy-1,4-benzoquinone + S-Adenosyl-L-methionine => 2-Octaprenyl-3-methyl-6-methoxy-1,4-benzoquinone + S-Adenosyl-L-homocysteine + H+ in the cytosol. URFGTT (EC 2.1.1.-), encoded by 1116141.3.4424_13.peg.